2-Oxocarboxylic acid metabolism - Ostrea edulis (European flat oyster)
KEGG pathway oed01210
Organism: Ostrea edulis (European flat oyster) (Eukaryotes > Animals > other Protostomes > Mollusks)
Genes are placed on KEGG's reference pathway by orthology. The organism may not use every step.
Class: Pathway map

[Citrate cycle, first carbon oxidation, oxaloacetate => 2-oxoglutarate (module M00010, complete in this genome)]
Step 1: Oxaloacetate + Acetyl-CoA => Citrate. Citrate + CoA <=> Acetyl-CoA + H2O + Oxaloacetate (R00351, EC 2.3.3.1). Catalysed by citrate synthase: 125666250.
Step 2: Citrate => Isocitrate. Citrate <=> cis-Aconitate + H2O (R01325, EC 4.2.1.3). Catalysed by aconitate hydratase: 125661323, 130053934. Then: Isocitrate <=> cis-Aconitate + H2O (R01900, EC 4.2.1.3). Catalysed by aconitate hydratase: 125661323, 130053934. Alternatively: Citrate <=> Isocitrate (R01324, EC 4.2.1.3). Catalysed by aconitate hydratase: 125661323, 130053934.
Step 3: Isocitrate => 2-Oxoglutarate. Isocitrate + NADP+ <=> Oxalosuccinate + NADPH + H+ (R01899, EC 1.1.1.42). Catalysed by isocitrate dehydrogenase: 125646637, 125648050. Then: Oxalosuccinate <=> 2-Oxoglutarate + CO2 (R00268, EC 1.1.1.42). Catalysed by isocitrate dehydrogenase: 125646637, 125648050. Alternatively: Isocitrate + NADP+ <=> 2-Oxoglutarate + CO2 + NADPH + H+ (R00267, EC 1.1.1.42). Catalysed by isocitrate dehydrogenase: 125646637, 125648050. Alternatively: Isocitrate + NAD+ <=> 2-Oxoglutarate + CO2 + NADH + H+ (R00709, EC 1.1.1.41). Catalysed by isocitrate dehydrogenase (NAD+): 125650201, 125657114, 125680764.

[Further reactions]
3-Methyl-2-oxobutanoic acid <=> L-Valine. L-Valine + 2-Oxoglutarate <=> 3-Methyl-2-oxobutanoic acid + L-Glutamate (R01214, EC 2.6.1.42). Catalysed by branched-chain amino acid aminotransferase: 125683015.
(S)-3-Methyl-2-oxopentanoic acid <=> L-Isoleucine. L-Isoleucine + 2-Oxoglutarate <=> (S)-3-Methyl-2-oxopentanoic acid + L-Glutamate (R02199, EC 2.6.1.42). Catalysed by branched-chain amino acid aminotransferase: 125683015.
N-Acetylornithine => L-Ornithine. N-Acetylornithine + H2O <=> Acetate + L-Ornithine (R00669, EC 3.5.1.14). Catalysed by aminoacylase: 130048341.
2-Oxoglutarate <=> L-Glutamate. L-Alanine + 2-Oxoglutarate <=> Pyruvate + L-Glutamate (R00258, EC 2.6.1.2). Catalysed by alanine transaminase: 125654027, 125678278.
Links 2-Oxoglutarate + L-Phenylalanine and L-Glutamate + Phenylpyruvate. L-Phenylalanine + 2-Oxoglutarate <=> Phenylpyruvate + L-Glutamate (R00694, EC 2.6.1.1). Catalysed by aspartate aminotransferase, cytoplasmic: 125657642; aspartate aminotransferase, mitochondrial: 125667022.
Links 2-Oxoglutarate + L-Tyrosine and L-Glutamate + 3-(4-Hydroxyphenyl)pyruvate. L-Tyrosine + 2-Oxoglutarate <=> 3-(4-Hydroxyphenyl)pyruvate + L-Glutamate (R00734, EC 2.6.1.1). Catalysed by aspartate aminotransferase, cytoplasmic: 125657642; aspartate aminotransferase, mitochondrial: 125667022.
2-Oxoglutarate => Succinyl-CoA. 2-Oxoglutarate + CoA + NAD+ <=> Succinyl-CoA + CO2 + NADH + H+ (R08549, EC 1.2.1.105). Catalysed by 2-oxoglutarate dehydrogenase E1 component: 125668059; dihydrolipoyl dehydrogenase: 125655615; 2-oxoglutarate dehydrogenase E2 component (dihydrolipoamide succinyltransferase): 125651567.
2-Oxoadipate => Glutaryl-CoA. 2-Oxoadipate + CoA + NAD+ <=> Glutaryl-CoA + CO2 + NADH + H+ (R01933, EC 1.2.1.-). Catalysed by dihydrolipoyl dehydrogenase: 125655615; 2-oxoglutarate dehydrogenase E2 component (dihydrolipoamide succinyltransferase): 125651567; 2-oxoadipate dehydrogenase E1 component: 125649500.
2-Oxoadipate <=> L-2-Aminoadipate. L-2-Aminoadipate + 2-Oxoglutarate <=> 2-Oxoadipate + L-Glutamate (R01939, EC 2.6.1.39). Catalysed by kynurenine/2-aminoadipate aminotransferase: 125668381, 125668386.
Pyruvate => Acetyl-CoA. Pyruvate + CoA + NAD+ <=> Acetyl-CoA + CO2 + NADH + H+ (R00209, EC 1.2.1.104). Catalysed by pyruvate dehydrogenase E1 component subunit alpha: 125658612, 125660492, 125677244; pyruvate dehydrogenase E1 component subunit beta: 125654998; dihydrolipoyl dehydrogenase: 125655615; pyruvate dehydrogenase E2 component (dihydrolipoyllysine-residue acetyltransferase): 125646070.
3-Methyl-2-oxobutanoic acid => 2-Methylpropanoyl-CoA. 3-Methyl-2-oxobutanoic acid + CoA + NAD+ <=> 2-Methylpropanoyl-CoA + CO2 + NADH + H+ (R01210, EC 1.2.1.25). Catalysed by 2-oxoisovalerate dehydrogenase E1 component subunit alpha: 125648931; 2-oxoisovalerate dehydrogenase E1 component subunit beta: 125677451; dihydrolipoyl dehydrogenase: 125655615; 2-oxoisovalerate dehydrogenase E2 component (dihydrolipoyl transacylase): 125671513.
2-Oxobutanoate <=> (S)-2-Aminobutanoate. (S)-2-Aminobutanoate + 2-Oxoglutarate <=> 2-Oxobutanoate + L-Glutamate (R10991, EC 2.6.1.42). Catalysed by branched-chain amino acid aminotransferase: 125683015.
2-Oxobutanoate <=> (S)-2-Aminobutanoate. L-Alanine + 2-Oxobutanoate <=> Pyruvate + (S)-2-Aminobutanoate (R10992, EC 2.6.1.44). Catalysed by alanine-glyoxylate transaminase / (R)-3-amino-2-methylpropionate-pyruvate transaminase: 125667419.
(S)-3-Methyl-2-oxopentanoic acid => (S)-2-Methylbutanoyl-CoA. (S)-3-Methyl-2-oxopentanoic acid + CoA + NAD+ <=> (S)-2-Methylbutanoyl-CoA + CO2 + NADH + H+ (R03171, EC 1.2.1.25). Catalysed by 2-oxoisovalerate dehydrogenase E1 component subunit alpha: 125648931; 2-oxoisovalerate dehydrogenase E1 component subunit beta: 125677451; dihydrolipoyl dehydrogenase: 125655615; 2-oxoisovalerate dehydrogenase E2 component (dihydrolipoyl transacylase): 125671513.
Oxaloacetate <=> L-Aspartate. L-Aspartate + 2-Oxoglutarate <=> Oxaloacetate + L-Glutamate (R00355, EC 2.6.1.1). Catalysed by aspartate aminotransferase, cytoplasmic: 125657642; aspartate aminotransferase, mitochondrial: 125667022.
4-Methyl-2-oxopentanoate <=> L-Leucine. L-Leucine + 2-Oxoglutarate <=> 4-Methyl-2-oxopentanoate + L-Glutamate (R01090, EC 2.6.1.42). Catalysed by branched-chain amino acid aminotransferase: 125683015.
4-Methyl-2-oxopentanoate => 3-Methylbutanoyl-CoA. 4-Methyl-2-oxopentanoate + CoA + NAD+ <=> 3-Methylbutanoyl-CoA + CO2 + NADH + H+ (R01651, EC 1.2.1.25). Catalysed by 2-oxoisovalerate dehydrogenase E1 component subunit alpha: 125648931; 2-oxoisovalerate dehydrogenase E1 component subunit beta: 125677451; dihydrolipoyl dehydrogenase: 125655615; 2-oxoisovalerate dehydrogenase E2 component (dihydrolipoyl transacylase): 125671513.
L-Alanine <=> Pyruvate. L-Alanine + Glyoxylate <=> Pyruvate + Glycine (R00369, EC 2.6.1.44). Catalysed by alanine-glyoxylate transaminase / (R)-3-amino-2-methylpropionate-pyruvate transaminase: 125667419; alanine-glyoxylate transaminase / serine-glyoxylate transaminase / serine-pyruvate transaminase: 125646124.
Links 2-Oxo-5-methylthiopentanoic acid and Homomethionine. 2-Oxo-5-methylthiopentanoic acid + L-Amino acid <=> Homomethionine + 2-Oxo acid (R08622, EC 2.6.1.-). Catalysed by branched-chain amino acid aminotransferase: 125683015.
Links 2-Oxo-6-methylthiohexanoic acid and Dihomomethionine. 2-Oxo-6-methylthiohexanoic acid + L-Amino acid <=> Dihomomethionine + 2-Oxo acid (R08626, EC 2.6.1.-). Catalysed by branched-chain amino acid aminotransferase: 125683015.

[Modules complete in this genome]
Lysine degradation, lysine => saccharopine => acetoacetyl-CoA (M00032)
Citrate cycle, first carbon oxidation, oxaloacetate => 2-oxoglutarate (M00010)
Citrate cycle, second carbon oxidation, 2-oxoglutarate => oxaloacetate (M00011)
Pyruvate oxidation, pyruvate => acetyl-CoA (M00307)
